Fluorobenzoate degradation in Escherichia coli 93 001
Subsystem of AGORA2 Escherichia coli 93 001, a genome-scale metabolic model of Escherichia coli 93 001, version 2.01. It holds 3 reactions and 1 gene.

1. 3-fluorocyclohexadiene-cis,cis-1,2-diol-1-carboxylate:NAD+oxidoreductase (decarboxylating)
   3-Fluorocyclohexadiene-cis,cis-1,2-diol-1-carboxylate + NAD+ -> 3-Fluorocatechol + CO2 + NADH  (cytosol)
   Genes: WP_000347633.1

2. 4-fluorocyclohexadiene-cis,cis-1,2-diol-1-carboxylate:NAD+oxidoreductase (decarboxylating)
   4-Fluorocyclohexadiene-cis,cis-1,2-diol-1-carboxylate + NAD+ <-> 4-Fluorocatechol + CO2 + NADH  (cytosol)
   Genes: WP_000347633.1

3. 5-Fluorocyclohexadiene-cis,cis-1,2-diol-1-carboxylate:NAD+oxidoreductase (decarboxylating)
   5-Fluorocyclohexadiene-cis,cis-1,2-diol-1-carboxylate + NAD+ <-> 4-Fluorocatechol + CO2 + NADH  (cytosol)
   Genes: WP_000347633.1